Arginine biosynthesis - Rhizobium sp. Pop5
KEGG pathway rhip00220
Organism: Rhizobium sp. Pop5 (Prokaryotes > Bacteria > Alphaproteobacteria > Rhizobium)
Projected from a reference pathway through KEGG orthologs, so not all of it need apply to this organism.
Only part of this genome's gene assignments is listed here.
Class: Metabolism > Amino acid metabolism

Arginine biosynthesis, ornithine => arginine (module M00844, complete in this genome)
(1) Carbamoyl phosphate + L-Ornithine => L-Citrulline. Carbamoyl phosphate + L-Ornithine <=> Orthophosphate + L-Citrulline (R01398, EC 2.1.3.3). Catalysed by ornithine carbamoyltransferase: argF (NE852_02880).
(2) L-Citrulline + L-Aspartate => N-(L-Arginino)succinate. ATP + L-Citrulline + L-Aspartate <=> AMP + Diphosphate + N-(L-Arginino)succinate (R01954, EC 6.3.4.5). Catalysed by argininosuccinate synthase: NE852_20590.
(3) N-(L-Arginino)succinate => L-Arginine + Fumarate. N-(L-Arginino)succinate <=> Fumarate + L-Arginine (R01086, EC 4.3.2.1). Catalysed by argininosuccinate lyase: argH (NE852_19930).

Arginine biosynthesis, glutamate => acetylcitrulline => arginine (module M00845, partly present)
(1) L-Glutamate => N-Acetyl-L-glutamate. Reaction R00259.
(2) N-Acetyl-L-glutamate => N-Acetyl-L-glutamate 5-phosphate. ATP + N-Acetyl-L-glutamate <=> ADP + N-Acetyl-L-glutamate 5-phosphate (R02649, EC 2.7.2.8). Catalysed by acetylglutamate kinase: argB (NE852_02515).
(3) N-Acetyl-L-glutamate 5-phosphate => N-Acetyl-L-glutamate 5-semialdehyde. N-Acetyl-L-glutamate 5-semialdehyde + Orthophosphate + NADP+ <=> N-Acetyl-L-glutamate 5-phosphate + NADPH + H+ (R03443, EC 1.2.1.38). Catalysed by N-acetyl-gamma-glutamyl-phosphate reductase: argC (NE852_07850).
(4) N-Acetyl-L-glutamate 5-semialdehyde => N-Acetylornithine. N-Acetylornithine + 2-Oxoglutarate <=> N-Acetyl-L-glutamate 5-semialdehyde + L-Glutamate (R02283, EC 2.6.1.11). Catalysed by acetylornithine/N-succinyldiaminopimelate aminotransferase: NE852_02875.
(5) N-Acetylornithine + Carbamoyl phosphate => N-Acetyl-L-citrulline. Reaction R07245.
(6) N-Acetyl-L-citrulline => L-Citrulline. N-Acetyl-L-citrulline + H2O <=> Acetate + L-Citrulline (R09107, EC 3.5.1.16). Catalysed by acetylornithine deacetylase: argE (NE852_28610).
(7) L-Citrulline + L-Aspartate => N-(L-Arginino)succinate. Reaction R01954 (NE852_20590), as in step 2 of module M00844.
(8) N-(L-Arginino)succinate => L-Arginine + Fumarate. Reaction R01086 (argH), as in step 3 of module M00844.

Further reactions
  L-Glutamine => Carbamoyl phosphate. 2 ATP + L-Glutamine + HCO3- + H2O <=> 2 ADP + Orthophosphate + L-Glutamate + Carbamoyl phosphate (R00575, EC 6.3.5.5). Catalysed by carbamoyl-phosphate synthase large subunit: carB (NE852_15600); carbamoyl-phosphate synthase small subunit: carA (NE852_15545).
  N-Acetylornithine => L-Ornithine. N-Acetylornithine + H2O <=> Acetate + L-Ornithine (R00669, EC 3.5.1.16). Catalysed by acetylornithine deacetylase: argE.
  L-Arginine => L-Ornithine + Urea. L-Arginine + H2O <=> L-Ornithine + Urea (R00551, EC 3.5.3.1). Catalysed by arginase: rocF (NE852_20225).
  L-Glutamine => Ammonia. L-Glutamine + H2O <=> L-Glutamate + Ammonia (R00256, EC 3.5.1.2, 6.3.5.5). Catalysed by carbamoyl-phosphate synthase large subunit: carB; carbamoyl-phosphate synthase small subunit: carA; phosphoribosylformylglycinamidine synthase subunit PurQ / glutaminase: purQ (NE852_11200).
  Urea-1-carboxylate => CO2. Urea-1-carboxylate + H2O <=> 2 CO2 + 2 Ammonia (R00005, EC 3.5.1.54). Catalysed by allophanate hydrolase: atzF (NE852_03500).
  Urea => Ammonia + HCO3-. Urea + 2 H2O <=> HCO3- + 2 Ammonia (R13420, EC 3.5.1.5). Catalysed by urease subunit alpha: ureC (NE852_17370).

Modules complete in this genome
  Arginine biosynthesis, ornithine => arginine (M00844)
